TCA cycle VII (acetate-producers) in an organism that the file does not name
Subsystem of halo_metacyc_kegg (Halo-GEM), a genome-scale metabolic model of an organism that the file does not name. It holds 6 reactions and 9 genes.

- acetyl-CoA + oxaloacetate + H2O => citrate + CoA + H+ in the system. citrate synthase (EC 2.3.3.16, 2.3.3.1), encoded by TD01GL001053.
- citrate <=> cis-aconitate + H2O in the system. citrate dehydratase;aconitase;aconitate hydratase;citrate hydro-lyase;citrate hydro-lyase (cis-aconitate-forming);Cytoplasmic aconitate hydratase, encoded by TD01GL001250 or TD01GL003213.
- cis-aconitate + H2O <=> D-threo-isocitrate in the system. D-threo-isocitrate hydro-lyase (cis-aconitate-forming);aconitate hydratase;aconitase, encoded by TD01GL003213.
- NADP+ + D-threo-isocitrate <=> 2-oxoglutarate + CO2 + NADPH in the system. NADP+-dependent isocitrate dehydrogenase;NADP-dependent isocitrate dehydrogenase (EC 1.1.1.42), encoded by TD01GL001107.
- 2-oxoglutarate + CoA + NAD+ => CO2 + NADH + succinyl-CoA in the system. dihydrolipoamide dehydrogenase;2-oxoglutarate dehydrogenase;2-ketoglutarate dehydrogenase system, encoded by TD01GL001058 or TD01GL001059 or TD01GL001060.
- (S)-malate <=> fumarate + H2O in the system. fumarase;fumarase B;fumarate hydratase;fumarase C;fumarase A (EC 4.2.1.2), encoded by TD01GL001658 or TD01GL001890.

Genes: TD01GL001250, TD01GL003213, TD01GL001053, TD01GL001058, TD01GL001059, TD01GL001060, TD01GL001658, TD01GL001890, TD01GL001107